AGORA2 Bacillus cereus VD154: Inositol phosphate metabolism
Organism: Bacillus cereus VD154
4 reactions and 2 genes.

1. Myo-Inositol 1-Phosphatase (MI1PP), EC 3.1.3.25
   Water + 1D-myo-inositol 1-phosphate(2-) → myo-inositol + hydrogenphosphate  (cytosol)
   Genes: IK5_RS17740
   Rhea 27673; KEGG R01185; MetaNetX MNXR101570

2. Myo-Inositol 3-Phosphatase (MI3PP), EC 3.1.3.25
   Water + 1D-myo-inositol 3-phosphate(2-) → myo-inositol + hydrogenphosphate  (cytosol)
   Genes: IK5_RS17740
   Rhea 30742; KEGG R01187; MetaNetX MNXR101574

3. Myo-Inositol 4-Phosphatase (MI4PP), EC 3.1.3.25
   Water + 1D-myo-inositol 4-phosphate(2-) → myo-inositol + hydrogenphosphate  (cytosol)
   Genes: IK5_RS17740
   Rhea 30738; KEGG R01186; MetaNetX MNXR101579

4. ATP:1-phosphatidyl-1D-myo-inositol-4-phosphate 5-phosphotransferase (PMIPPT)
   ATP + 1-phosphatidyl-1D-myo-inositol 4-phosphate(3-) ⇌ ADP + proton + phosphatidylinositol 4,5-bisphosphate  (cytosol)
   Genes: WP_000836661.1

Genes: IK5_RS17740, WP_000836661.1